Carotenoid biosynthesis in an organism or community that the file does not name
Subsystem of bg11-EX_photon_e:478.046-control_1h_30Context_Model (extrevaro/e-merlin), a genome-scale metabolic model of an organism or community that the file does not name. It holds 13 reactions and 7 genes.
The model file names no subsystems; reactions are grouped by the subsystem or pathway that their identifiers have in BiGG, VMH, KEGG or MetaCyc, so a group may be only a fragment of its pathway.

reaction | equation | compartment | EC | gene rule | PMID
PHYTES: Geranylgeranyl-diphosphate geranylgeranyl-diphosphate geranylgeranyltransferase | 2 Geranylgeranyl diphosphate C20H33O7P2 → Diphosphate + Prephytoene diphosphate | cytosol | 2.5.1.32, 2.5.1.99 | SGL_RS08445 | -
PHYTES2: Prephytoene diphosphate geranylgeranyl-diphosphategeranylgeranyltransferase | Prephytoene diphosphate → Diphosphate + All-trans-Phytoene | cytosol | - | SGL_RS08445 | -
PHYTEDH2: Phytoene dehydrogenase(2) | Nicotinamide adenine dinucleotide phosphate + All-trans-Phytoene → H+ + Nicotinamide adenine dinucleotide phosphate - reduced + All-trans-Phytofluene | cytosol | - | SGL_RS08440 | -
PHYTFDH1: Phytofluene dehydrogenase | Nicotinamide adenine dinucleotide + All-trans-Phytofluene → H+ + Nicotinamide adenine dinucleotide - reduced + Zeta-Carotene | cytosol | - | SGL_RS08440 | -
ZCAROTDH1: Zeta-carotene desaturase | H+ + Nicotinamide adenine dinucleotide phosphate - reduced + O2 + Zeta-Carotene → 2 H2O + Nicotinamide adenine dinucleotide phosphate + Neurosporene | cytosol | - | SGL_RS11330 and SGL_RS16540 | -
ZCAROTDH2: Zeta-carotene desaturase(2) | H+ + Nicotinamide adenine dinucleotide phosphate - reduced + O2 + Neurosporene → 2 H2O + Nicotinamide adenine dinucleotide phosphate + Lycopene | cytosol | - | SGL_RS11330 and SGL_RS16540 | -
LYCOPC: Lycopene cyclase | Lycopene → Gamma-Carotene | cytosol | 5.5.1.19 | SGL_RS12160 | -
GCATENEC: Gamma carotene bcyclase | Gamma-Carotene → Beta-Carotene | cytosol | 5.5.1.19 | SGL_RS12160 | -
BCAROHX: Beta-carotene hydroxylase | H+ + Nicotinamide adenine dinucleotide phosphate - reduced + O2 + Beta-Carotene → H2O + Nicotinamide adenine dinucleotide phosphate + Beta-Cryptoxanthin | cytosol | - | SGL_RS06460 | -
BCAROHX2: Beta-carotene hydroxylase | H+ + Nicotinamide adenine dinucleotide phosphate - reduced + O2 + Beta-Cryptoxanthin → H2O + Nicotinamide adenine dinucleotide phosphate + Zeaxanthin | cytosol | - | SGL_RS06460 | -
BCAROKE: Beta-carotene ketolase | O2 + Beta-Carotene → H2O + Echinenone | cytosol | 1.13.99, 1.14.99 | SGL_RS15345 | -
PHYTFDH2: Phytofluene dehydrogenase(2) | Nicotinamide adenine dinucleotide phosphate + All-trans-Phytofluene → H+ + Nicotinamide adenine dinucleotide phosphate - reduced + Zeta-Carotene | cytosol | - | SGL_RS08440 | -
PHYTEDH1: Phytoene dehydrogenase | Nicotinamide adenine dinucleotide + All-trans-Phytoene → H+ + Nicotinamide adenine dinucleotide - reduced + All-trans-Phytofluene | cytosol | - | SGL_RS08440 | -

Genes: SGL_RS06460, SGL_RS15345, SGL_RS12160, SGL_RS08445, SGL_RS08440, SGL_RS11330, SGL_RS16540